YL31 (AGStecher/OMM12-Resource): glucosinolate biosynthesis from homomethionine
Organism: Flavonifractor plautii
7 reactions and 2 genes.

1. L-Cysteine hydrogen-sulfide-lyase (deaminating; pyruvate-forming) (rxn00566_c0), EC 4.4.1.1, 4.2.1.15
   H2O + L-Cysteine => H+ + Pyruvate + NH3 + H2S  (cytosol)
   Genes: QQR05026_1 or QQR05685_1

2. L-Cystine L-Cysteine-lyase (deaminating) (rxn01735_c0), EC 4.4.1.1, 4.2.1.15
   H2O + L-Cystine <=> Pyruvate + NH3 + Thiocysteine  (cytosol)
   Genes: QQR05026_1 or QQR05685_1

3. Cystathionine L-homocysteine-lyase (deaminating) (rxn00950_c0), EC 4.4.1.13, 4.4.1.6, 4.4.1.8
   H2O + Cystathionine => Pyruvate + NH3 + Homocysteine  (cytosol)
   Genes: QQR05026_1 or QQR05685_1

4. Selenocystathionine L-homocysteine-lyase (deaminating) (rxn03379_c0), EC 4.4.1.13, 4.4.1.6, 4.4.1.8
   H2O + Selenocystathionine => Pyruvate + NH3 + Selenohomocysteine  (cytosol)
   Genes: QQR05026_1 or QQR05685_1

5. S-Alkyl-L-cysteine alkylthiol-lyase (deaminating) (rxn06282_c0), EC 4.4.1.13, 4.4.1.6, 4.4.1.8
   H2O + H+ + S-Alkyl-L-cysteine => Pyruvate + NH3 + Alkyl thiol  (cytosol)
   Genes: QQR05026_1 or QQR05685_1

6. RS-CH2-CH(NH3+)COO- thiol-lyase (deaminating) (rxn06404_c0), EC 4.4.1.13, 4.4.1.6, 4.4.1.8
   H2O + H+ + S-Aryl-L-cysteine => Pyruvate + NH3 + RSH  (cytosol)
   Genes: QQR05026_1 or QQR05685_1

7. L-cystathionine L-homocysteine-lyase (deaminating; pyruvate-forming) (rxn15166_c0), EC 4.4.1.13, 4.4.1.6, 4.4.1.8
   H2O + (2R)-2-azaniumyl-4-{[(2R)-2-azaniumyl-2-carboxylatoethyl]sulfanyl}butanoate => Pyruvate + NH3 + Homocysteine  (cytosol)
   Genes: QQR05026_1 or QQR05685_1